acIB-AMD-7_SEED_model (joshamilton/Hamilton_acI_2017): genome-scale metabolic model of an organism or community that the file does not name
File acIB-AMD-7.xml in the GitHub repository joshamilton/Hamilton_acI_2017.

The model has 465 reactions, 636 metabolites and 354 genes. Metabolites by compartment: cytosol_0 570, extracellular_0 66.
The model file names no subsystems; reactions are grouped by the subsystem or pathway that their identifiers have in BiGG, VMH, KEGG or MetaCyc, so a group may be only a fragment of its pathway.

Subsystems (reactions, genes):
- Reactions with no subsystem: 126, 98
- Transport: 40, 39
- Exchange and demand reactions: 33, 0
- Purine metabolism: 29, 17
- Pyrimidine metabolism: 19, 29
- Glycine, serine and threonine metabolism: 13, 17
- Glycolysis / Gluconeogenesis: 13, 24
- Arginine and proline metabolism: 13, 13
- Phenylalanine, tyrosine and tryptophan biosynthesis: 12, 16
- Cysteine and methionine metabolism: 11, 11
- Folate biosynthesis: 10, 11
- Amino sugar and nucleotide sugar metabolism: 9, 11
- Terpenoid backbone biosynthesis: 9, 5
- Pentose phosphate pathway: 8, 13
- Fatty acid biosynthesis: 7, 5
- Vitamin B6 metabolism: 7, 7
- Citrate cycle (TCA cycle): 6, 4
- Nicotinate and nicotinamide metabolism: 6, 7
- Pantothenate and CoA biosynthesis: 6, 8
- Fatty acid elongation: 6, 1
- Pentose and glucuronate interconversions: 5, 6
- Ubiquinone and other terpenoid-quinone biosynthesis: 5, 5
- Alanine, aspartate and glutamate metabolism: 5, 7
- Fructose and mannose metabolism: 4, 8
- Glycerophospholipid metabolism: 4, 2
- Lysine biosynthesis: 4, 4
- Pyruvate metabolism: 4, 6
- Valine, leucine and isoleucine degradation: 4, 3
- Porphyrin and chlorophyll metabolism: 4, 5
- Carotenoid biosynthesis: 3, 1
- One carbon pool by folate: 3, 3
- Propanoate metabolism: 3, 2
- Valine, leucine and isoleucine biosynthesis: 3, 2
- Lysine degradation: 2, 1
- Thiamine metabolism: 2, 2
- D-Alanine metabolism: 2, 2
- Glycerolipid metabolism: 2, 7
- Carbon fixation in photosynthetic organisms: 2, 4
- Tyrosine metabolism: 2, 1
- Histidine metabolism: 1, 6
- Methane metabolism: 1, 1
- Streptomycin biosynthesis: 1, 5
- superpathway of chorismate metabolism: 1, 2
- Peptidoglycan biosynthesis: 1, 1
- beta-Alanine metabolism: 1, 2
- Glutathione metabolism: 1, 3
- Glyoxylate and dicarboxylate metabolism: 1, 1
- Starch and sucrose metabolism: 1, 1
- Ascorbate and aldarate metabolism: 1, 1
- superpathway of histidine, purine, and pyrimidine biosynthesis: 1, 2
- Galactose metabolism: 1, 5
- aerobic respiration I (cytochrome c): 1, 2
- enterobacterial common antigen biosynthesis: 1, 3
- Fatty Acid Degradation: 1, 1
- Carbon fixation pathways in prokaryotes: 1, 2
- Nitrogen metabolism: 1, 0
- aminopropanol phosphate biosynthesis II: 1, 0
- Tropane, piperidine and pyridine alkaloid biosynthesis: 1, 0

Biomass reaction GramNegativeBiomass auto biomass: 0.010648 Dianteisoheptadecanoylphosphatidylglycerol + 0.00309647 FAD + 0.00309647 2-Demethylmenaquinone 8 + 0.241799 L-Isoleucine + 0.50987 Glycine + 0.010648 Diisoheptadecanoylphosphatidylethanolamine + 0.00309647 NADP + 0.427934 L-Alanine + Protein biosynthesis + 0.0761465 L-Cysteine + 0.010648 Diisoheptadecanoylphosphatidylglycerol + 0.00309647 Zn2+ + 0.0250106 core oligosaccharide lipid A + 35.5403 H2O + 0.127801 L-Methionine + 0.154519 L-Phenylalanine + 0.0160207 dGTP + 0.0250106 Peptidoglycan polymer (n subunits) + 0.120677 L-Tyrosine + 0.00309647 CoA + 0.010648 Dianteisoheptadecanoylphosphatidylethanolamine + 0.00309647 Siroheme + 0.135407 GTP + 0.00309647 Cl- + 0.00309647 5-Methyltetrahydrofolate + 0.184355 L-Proline + 0.0908319 UTP + 0.00309647 Tetrahydrofolate + 0.00309647 Cu2+ + 0.352233 L-Valine + 0.010648 Stearoylcardiolipin (B. subtilis) + 0.00309647 10-Formyltetrahydrofolate + 0.375389 L-Leucine + 0.00309647 Spermidine + 0.00309647 Mn2+ + 0.00309647 Mg + 0.200831 L-Aspartate + 0.211073 L-Threonine + 0.285438 L-Lysine + 0.00309647 Putrescine + 0.00309647 Sulfate + 0.010648 Phosphatidylglycerol dioctadecanoyl + 0.010648 Isoheptadecanoylcardiolipin (B. subtilis) + 0.0792636 L-Histidine + 0.0472019 L-Tryptophan + RNA transcription + 0.00309647 TPP + 0.200831 L-Asparagine + 0.0250106 Bactoprenyl diphosphate + 0.179456 L-Serine + 0.219088 L-Glutamine + DNA replication + 0.00309647 Riboflavin + 0.00309647 Ca2+ + 0.0160207 dCTP + 0.00309647 Fe2+ + 0.010648 Anteisoheptadecanoylcardiolipin (B. subtilis) + 0.00309647 GSH + 0.00309647 Pyridoxal phosphate + 0.00309647 NAD + 0.00309647 Calomide + 0.00309647 Menaquinone 8 + 0.0160207 TTP + 0.00309647 Co2+ + 0.00309647 K+ + 0.0160207 dATP + 0.00309647 Ubiquinone-8 + 40.1102 ATP + 0.00309647 fe3 + 0.00309647 ACP + 0.00309647 S-Adenosyl-L-methionine + 0.0841036 CTP + 0.010648 phosphatidylethanolamine dioctadecanoyl + 0.246697 L-Arginine + 0.00309647 Heme + 0.219088 L-Glutamate => 40 ADP + 0.0250106 Peptidoglycan polymer (n-1 subunits) + 0.00309647 Dimethylbenzimidazole + 40 H+ + 0.00309647 Cobinamide + 0.00309647 apo-ACP + Biomass + 0.484601 PPi + 39.9969 Phosphate